One subsystem of AGORA2 Escherichia coli W, a genome-scale metabolic model of Escherichia coli W, version 2.01: 33 reactions and 42 genes.

1. 6-phospho-beta-glucosidase, EC 3.2.1.86
   H2O + Salicin 6-phosphate -> 2-(Hydroxymethyl)phenol + D-Glucose 6-phosphate  (cytosol)
   Genes: WFL_RS16155 or WFL_RS08505 or WFL_RS20570

2. alpha-D-Glucose 6-phosphate ketol-isomerase, EC 5.3.1.9
   D-Glucose 6-phosphate <-> beta-D-glucose 6-phosphate  (cytosol)
   Genes: WFL_RS22400

3. beta-D-Glucose 6-phosphate ketol-isomerase, EC 5.3.1.9
   beta-D-glucose 6-phosphate <-> D-Fructose 6-phosphate  (cytosol)
   Genes: WFL_RS22400

4. Phosphofructokinase, EC 2.7.1.11
   ATP + D-Fructose 6-phosphate -> ADP + D-Fructose 1,6-bisphosphate + H+  (cytosol)
   Genes: 566546.4.1879_23.peg or 566546.4.4211_22.peg

5. Fructose-Bisphosphate Aldolase, EC 4.1.2.13
   D-Fructose 1,6-bisphosphate <-> Dihydroxyacetone phosphate + Glyceraldehyde 3-phosphate  (cytosol)
   Genes: 566546.4.2278_4.peg or 566546.4.3141_5.peg

6. Triose-Phosphate Isomerase, EC 5.3.1.1
   Dihydroxyacetone phosphate <-> Glyceraldehyde 3-phosphate  (cytosol)
   Genes: 566546.4.4214_45.peg

7. Glyceraldehyde-3-Phosphate Dehydrogenase, EC 1.2.1.12, 1.2.1.59
   Glyceraldehyde 3-phosphate + NAD+ + phosphate <-> 3-Phospho-D-glyceroyl phosphate + H+ + NADH  (cytosol)
   Genes: 566546.4.1532_11.peg

8. Acylphosphatase, EC 3.6.1.7
   3-Phospho-D-glyceroyl phosphate + H2O -> 3-Phospho-D-glycerate + H+ + phosphate  (cytosol)
   Genes: WFL_RS05490

9. Phosphoglycerate Kinase, EC 2.7.2.3
   3-Phospho-D-glycerate + ATP <-> 3-Phospho-D-glyceroyl phosphate + ADP  (cytosol)
   Genes: 566546.4.3142_30.peg

10. Phosphoglycerate Mutase, EC 5.4.2.1, 5.4.2.11, 5.4.2.12
   D-Glycerate 2-phosphate <-> 3-Phospho-D-glycerate  (cytosol)
   Genes: 566546.4.3851_34.peg or 566546.4.4701_33.peg or 566546.4.804_33.peg

11. Fructose-Bisphosphatase, EC 3.1.3.11
   D-Fructose 1,6-bisphosphate + H2O -> D-Fructose 6-phosphate + phosphate  (cytosol)
   Genes: 566546.4.3151_10.peg or 566546.4.4220_10.peg or 566546.4.4526_8.peg

12. Glucose-6-Phosphate Isomerase, EC 5.3.1.9
   D-Glucose 6-phosphate <-> D-Fructose 6-phosphate  (cytosol)
   Genes: 566546.4.4317_27.peg

13. phosphoglucomutase, EC 5.4.2.2
   beta D-Glucose 1-phosphate <-> beta-D-glucose 6-phosphate  (cytosol)
   Genes: WFL_RS07245

14. Phosphoglucomutase, EC 5.4.2.2, 5.4.2.5, 5.4.2.8
   D-Glucose 1-phosphate <-> D-Glucose 6-phosphate  (cytosol)
   Genes: WFL_RS03785

15. Salicin 6 phosphate glucohydrolase, EC 3.2.1.86
   H2O + Salicin 6-phosphate -> 2-(Hydroxymethyl)phenol + beta-D-glucose 6-phosphate  (cytosol)
   Genes: WFL_RS14955 or (WFL_RS16155 or WFL_RS08505 or WFL_RS20570)

16. Arbutin 6-phosphate glucohydrolase, EC 3.2.1.86
   Arbutin 6-phosphate + H2O -> D-Glucose 6-phosphate + Hydroquinone  (cytosol)
   Genes: WFL_RS08505 or WFL_RS20570 or WFL_RS16155

17. Arbutin 6-phosphate glucohydrolase, EC 3.2.1.86
   Arbutin 6-phosphate + H2O -> beta-D-glucose 6-phosphate + Hydroquinone  (cytosol)
   Genes: WFL_RS14955 or (WFL_RS16155 or WFL_RS08505 or WFL_RS20570)

18. Acetyl Coenzyme A Synthetase, EC 6.2.1.1
   Acetate + ATP + CoA -> Acetyl-CoA + AMP + Diphosphate  (cytosol)
   Genes: WFL_RS22645

19. pyruvate dehydrogenase (dihydrolipoamide) reversible, EC 2.3.1.12
   S-Acetyldihydrolipoamide + CoA <-> Acetyl-CoA + dihydrolipoamide  (cytosol)
   Genes: WFL_RS00585

20. pyruvate dehydrogenase (dihydrolipoamide dehydrogenase), EC 1.8.1.4
   dihydrolipoamide + NAD+ -> H+ + lipoamide + NADH  (cytosol)
   Genes: WFL_RS00590 or WFL_RS00590 or WFL_RS01935

21. alcohol dehydrogenase (ethanol), EC 1.1.1.1, 1.1.1.71
   Ethanol + NAD+ <-> Acetaldehyde + H+ + NADH  (cytosol)
   Genes: WFL_RS23665 or WFL_RS02065 or WFL_RS19775 or WFL_RS06820 or WFL_RS08210

22. 6-phospho-beta-glucosidase, EC 3.2.1.86
   6-Phospho-beta-D-glucosyl-(1,4)-D-glucose + H2O -> D-Glucose 6-phosphate + D-glucose  (cytosol)
   Genes: WFL_RS16155 or WFL_RS20570 or WFL_RS08505

23. aldose 1-epimerase (glucose), reversible, EC 5.1.3.3
   beta D-glucose <-> D-glucose  (cytosol)
   Genes: WFL_RS04135

24. Hexokinase (D-Glucose:ATP), EC 2.7.1.1, 2.7.1.2
   ATP + D-glucose -> ADP + D-Glucose 6-phosphate + H+  (cytosol)
   Genes: WFL_RS13475

25. Enolase, EC 4.2.1.11
   D-Glycerate 2-phosphate <-> H2O + Phosphoenolpyruvate  (cytosol)
   Genes: 566546.4.2956_3.peg

26. Pyruvate Kinase, EC 2.7.1.40
   ADP + H+ + Phosphoenolpyruvate -> ATP + Pyruvate  (cytosol)
   Genes: 566546.4.1831_36.peg or 566546.4.2020_36.peg

27. L-Lactate Dehydrogenase, EC 1.1.1.27
   L-lactate + NAD+ <-> H+ + NADH + Pyruvate  (cytosol)
   Genes: WFL_RS19880

28. phosphoenolpyruvate synthase, EC 2.7.9.2
   ATP + H2O + Pyruvate -> AMP + 2 H+ + Phosphoenolpyruvate + phosphate  (cytosol)
   Genes: WFL_RS09555

29. fructose-1-phosphate kinase, EC 2.7.1.56
   ATP + D-Fructose 1-phosphate -> ADP + D-Fructose 1,6-bisphosphate + H+  (cytosol)
   Genes: unknown gene and WFL_RS12145

30. Glucose-1-phosphatase, irreversible
   D-Glucose 1-phosphate + H2O -> D-glucose + phosphate  (cytosol)
   Genes: WFL_RS05670

31. glucose-1-phosphate adenylyltransferase, EC 2.7.7.27
   ATP + D-Glucose 1-phosphate + H+ -> ADP alpha-D-glucoside(2-) + Diphosphate  (cytosol)
   Genes: unknown gene and WFL_RS18875

32. ATPD-glucose 6-phosphotransferase, EC 2.7.1.1
   ATP + beta D-glucose -> ADP + beta-D-glucose 6-phosphate + H+  (cytosol)
   Genes: WFL_RS13475

33. Phosphofructokinase, EC 2.7.1.11
   ATP + D-Tagatose 6-phosphate -> ADP + H+ + D-Tagatose 1,6-biphosphate  (cytosol)
   Genes: (WFL_RS12145 and unknown gene) or WFL_RS21810

Genes: WFL_RS16155, WFL_RS08505, WFL_RS20570, WFL_RS14955, WFL_RS22645, WFL_RS05490, WFL_RS23665, WFL_RS02065, WFL_RS19775, WFL_RS06820, WFL_RS08210, 566546.4.2956_3.peg, 566546.4.2278_4.peg, 566546.4.3141_5.peg, 566546.4.3151_10.peg, 566546.4.4220_10.peg, 566546.4.4526_8.peg, WFL_RS12145, WFL_RS05670, WFL_RS22400, WFL_RS04135, 566546.4.1532_11.peg, WFL_RS18875, WFL_RS13475, WFL_RS19880, WFL_RS00585, WFL_RS00590, WFL_RS01935, 566546.4.1879_23.peg, 566546.4.4211_22.peg, WFL_RS21810, 566546.4.4317_27.peg, 566546.4.3142_30.peg, 566546.4.3851_34.peg, 566546.4.4701_33.peg, 566546.4.804_33.peg, WFL_RS03785, WFL_RS07245, WFL_RS09555, 566546.4.1831_36.peg, 566546.4.2020_36.peg, 566546.4.4214_45.peg

Subsystem: Glycolysis/gluconeogenesis